# Cardiolipin Biosynthesis CL(18:0/22:5(7Z,10Z,13Z,16Z,19Z)/22:5(4Z,7Z,10Z,13Z,16Z)/22:5(7Z,10Z,13Z,16Z,19Z)) (SMP0069821, PW070835)

Organism: Mus musculus
Category: Metabolic
Propagated by homology from PW029241

## Description
Cardiolipin (CL) is an important component of the inner mitochondrial membrane where it constitutes about 20% of the total lipid composition. It is essential for the optimal function of numerous enzymes that are involved in mitochondrial energy metabolism (Wikipedia). Cardiolipin biosynthesis occurs mainly in the mitochondria, but there also exists an alternative synthesis route for CDP-diacylglycerol that takes place in the endoplasmic reticulum. This second route may supplement this pathway. All membrane-localized enzymes are coloured dark green in the image. First, dihydroxyacetone phosphate (or glycerone phosphate) from glycolysis is used by the cytosolic enzyme glycerol-3-phosphate dehydrogenase [NAD(+)] to synthesize sn-glycerol 3-phosphate. Second, the mitochondrial outer membrane enzyme glycerol-3-phosphate acyltransferase esterifies an acyl-group to the sn-1 position of sn-glycerol 3-phosphate to form 1-acyl-sn-glycerol 3-phosphate (lysophosphatidic acid or LPA). Third, the enzyme 1-acyl-sn-glycerol-3-phosphate acyltransferase converts LPA into phosphatidic acid (PA or 1,2-diacyl-sn-glycerol 3-phosphate) by esterifying an acyl-group to the sn-2 position of the glycerol backbone. PA is then transferred to the inner mitochondrial membrane to continue cardiolipin synthesis. Fourth, magnesium-dependent phosphatidate cytidylyltransferase catalyzes the conversion of PA into CDP-diacylglycerol. Fifth, CDP-diacylglycerol--glycerol-3-phosphate 3-phosphatidyltransferase synthesizes phosphatidylglycerophosphate (PGP). Sixth, phosphatidylglycerophosphatase and protein-tyrosine phosphatase dephosphorylates PGP to form phosphatidylglycerol (PG). Last, cardiolipin synthase catalyzes the synthesis of cardiolipin by transferring a phosphatidyl group from a second CDP-diacylglycerol to PG. It requires a divalent metal cation cofactor.

## Reactions
1. NADH + Dihydroxyacetone phosphate + Hydrogen Ion => NAD + Glycerol 3-phosphate; catalyst: Glycerol-3-phosphate dehydrogenase [NAD(+)], cytoplasmic (Gpd1)
2. Stearoyl-CoA + Glycerol 3-phosphate => Coenzyme A + LPA(18:0/0:0); catalyst: Glycerol-3-phosphate acyltransferase 1, mitochondrial (Gpam)
3. Clupanodonoyl-CoA + LPA(18:0/0:0) => Coenzyme A + PA(18:0/22:5(7Z,10Z,13Z,16Z,19Z)); catalyst: 1-acyl-sn-glycerol-3-phosphate acyltransferase epsilon (Agpat5)
4. Transport: PA(18:0/22:5(7Z,10Z,13Z,16Z,19Z)) [Mitochondrial Outer Membrane] => PA(18:0/22:5(7Z,10Z,13Z,16Z,19Z)) [Mitochondrial Inner Membrane]
5. PA(18:0/22:5(7Z,10Z,13Z,16Z,19Z)) + Cytidine triphosphate => CDP-DG(18:0/22:5(7Z,10Z,13Z,16Z,19Z)) + Pyrophosphate; catalyst: Phosphatidate cytidylyltransferase 2 (Cds2); EC 2.7.7.41
6. CDP-DG(18:0/22:5(7Z,10Z,13Z,16Z,19Z)) + Glycerol 3-phosphate => Cytidine monophosphate + PGP(18:0/22:5(7Z,10Z,13Z,16Z,19Z)); catalyst: CDP-diacylglycerol--glycerol-3-phosphate 3-phosphatidyltransferase, mitochondrial (Pgs1); EC 2.7.8.5
7. Water + PGP(18:0/22:5(7Z,10Z,13Z,16Z,19Z)) => PG(18:0/22:5(7Z,10Z,13Z,16Z,19Z)) + Phosphate; catalyst: Phosphatidylglycerophosphatase and protein-tyrosine phosphatase 1 (Ptpmt1)
8. PG(18:0/22:5(7Z,10Z,13Z,16Z,19Z)) + CDP-DG(22:5(4Z,7Z,10Z,13Z,16Z)/22:5(7Z,10Z,13Z,16Z,19Z)) => Cytidine monophosphate + CL(18:0/22:5(7Z,10Z,13Z,16Z,19Z)/22:5(4Z,7Z,10Z,13Z,16Z)/22:5(7Z,10Z,13Z,16Z,19Z)); catalyst: Cardiolipin synthase (CMP-forming) (Crls1)

## Linked pathways
Glycolysis via Dihydroxyacetone phosphate

## Proteins
Glycerol-3-phosphate acyltransferase 1, mitochondrial (Gpam, Q61586); Phosphatidylglycerophosphatase and protein-tyrosine phosphatase 1 (Ptpmt1, Q66GT5); CDP-diacylglycerol--glycerol-3-phosphate 3-phosphatidyltransferase, mitochondrial (Pgs1, Q8BHF7); Phosphatidate cytidylyltransferase 2 (Cds2, Q99L43); 1-acyl-sn-glycerol-3-phosphate acyltransferase epsilon (Agpat5, Q9D1E8); Cardiolipin synthase (CMP-forming) (Crls1, Q80ZM8); Glycerol-3-phosphate dehydrogenase [NAD(+)], cytoplasmic (Gpd1, P13707)

## Metabolites
CDP-DG(18:0/22:5(7Z,10Z,13Z,16Z,19Z)); CDP-DG(22:5(4Z,7Z,10Z,13Z,16Z)/22:5(7Z,10Z,13Z,16Z,19Z)); CL(18:0/22:5(7Z,10Z,13Z,16Z,19Z)/22:5(4Z,7Z,10Z,13Z,16Z)/22:5(7Z,10Z,13Z,16Z,19Z)); Clupanodonoyl-CoA; Coenzyme A; Cytidine monophosphate; Cytidine triphosphate; Dihydroxyacetone phosphate; Glycerol 3-phosphate; Hydrogen Ion; LPA(18:0/0:0); NAD; NADH; PA(18:0/22:5(7Z,10Z,13Z,16Z,19Z)); PG(18:0/22:5(7Z,10Z,13Z,16Z,19Z)); PGP(18:0/22:5(7Z,10Z,13Z,16Z,19Z)); Phosphate; Pyrophosphate; Stearoyl-CoA; Water

## References
PMID 22409430